A KEGG organism pathway
Organism: Corynebacterium glutamicum R (Prokaryotes > Bacteria > Actinomycetota > Corynebacterium) (part 4 of 6)
Genes are placed on KEGG's reference pathway by orthology. The organism may not use every step.

Reaction sequence 64:
(5) 2-Dehydro-3-deoxy-6-phospho-D-gluconate <=> Pyruvate + D-Glyceraldehyde 3-phosphate. 2-Dehydro-3-deoxy-6-phospho-D-gluconate <=> D-Glyceraldehyde 3-phosphate + Pyruvate (R05605, EC 4.1.2.14). Catalysed by 2-dehydro-3-deoxyphosphogluconate aldolase / (4S)-4-hydroxy-2-oxoglutarate aldolase: cgR_0207.

Reaction sequence 65 (genes listed for only part of it):
(1) Tetrahydrofolate <=> 5,10-Methylenetetrahydrofolate. 5,10-Methylenetetrahydrofolate + Glycine + H2O <=> Tetrahydrofolate + L-Serine (R00945, EC 2.1.2.1). Catalysed by glycine hydroxymethyltransferase: cgR_1087.
(2) 5,10-Methylenetetrahydrofolate <=> 5,10-Methenyltetrahydrofolate. 5,10-Methylenetetrahydrofolate + NADP+ <=> 5,10-Methenyltetrahydrofolate + NADPH (R01220, EC 1.5.1.5). Catalysed by methylenetetrahydrofolate dehydrogenase (NADP+) / methenyltetrahydrofolate cyclohydrolase: cgR_0763.
(3) 5,10-Methenyltetrahydrofolate <=> 10-Formyltetrahydrofolate. 5,10-Methenyltetrahydrofolate + H2O <=> 10-Formyltetrahydrofolate + H+ (R01655, EC 3.5.4.9). Catalysed by methylenetetrahydrofolate dehydrogenase (NADP+) / methenyltetrahydrofolate cyclohydrolase: cgR_0763.
(4) 10-Formyltetrahydrofolate <=> Tetrahydrofolate. Reaction R00943. No gene is listed for this step.

Reaction sequence 66 (genes listed for only part of it):
(1) Pimeloyl-[acyl-carrier protein] <=> 8-Amino-7-oxononanoate. Reaction R10124. No gene is listed for this step.
(2) New starting compound: Pimeloyl-CoA <=> 8-Amino-7-oxononanoate. Reaction R03210. No gene is listed for this step.
(3) 8-Amino-7-oxononanoate <=> 7,8-Diaminononanoate. S-Adenosyl-L-methionine + 8-Amino-7-oxononanoate <=> S-Adenosyl-4-methylthio-2-oxobutanoate + 7,8-Diaminononanoate (R03231, EC 2.6.1.62). Catalysed by adenosylmethionine---8-amino-7-oxononanoate aminotransferase: cgR_2508.
(4) 7,8-Diaminononanoate <=> Dethiobiotin. ATP + 7,8-Diaminononanoate + CO2 <=> ADP + Orthophosphate + Dethiobiotin (R03182, EC 6.3.3.3). Catalysed by dethiobiotin synthetase: cgR_2509.
(5) Dethiobiotin <=> Biotin. Dethiobiotin + Sulfur donor + 2 S-Adenosyl-L-methionine + 2 e- + 2 H+ <=> Biotin + 2 L-Methionine + 2 5'-Deoxyadenosine (R01078, EC 2.8.1.6). Catalysed by biotin synthase: cgR_0092.

Reaction sequence 67 (genes listed for only part of it):
(1) Sulfate <=> Adenylyl sulfate. ATP + Sulfate <=> Diphosphate + Adenylyl sulfate (R00529, EC 2.7.7.4). Catalysed by sulfate adenylyltransferase subunit 1: cgR_2700; sulfate adenylyltransferase subunit 2: cgR_2701.
(2) Adenylyl sulfate <=> 3'-Phosphoadenylyl sulfate. Reaction R00509. No gene is listed for this step.
(3) 3'-Phosphoadenylyl sulfate <=> Sulfite. Thioredoxin + 3'-Phosphoadenylyl sulfate <=> Thioredoxin disulfide + Sulfite + Adenosine 3',5'-bisphosphate (R02021, EC 1.8.4.8). Catalysed by phosphoadenosine phosphosulfate reductase: cgR_2702.
(4) Sulfite <=> Hydrogen sulfide. Hydrogen sulfide + 6 Oxidized ferredoxin + 3 H2O <=> Sulfite + 6 Reduced ferredoxin + 6 H+ (R00859, EC 1.8.7.1). Catalysed by sulfite reductase (ferredoxin): cgR_2703.

Reaction sequence 68 (genes listed for only part of it):
(1) Nitrate <=> Nitrite. Nitrite + Acceptor + H2O <=> Nitrate + Reduced acceptor (R00798, EC 1.7.99.-). Catalysed by nitrate reductase / nitrite oxidoreductase, alpha subunit: cgR_1268; nitrate reductase / nitrite oxidoreductase, beta subunit: cgR_1267; nitrate reductase gamma subunit: cgR_1265.
(2) Nitrite <=> Nitric oxide. Nitric oxide + H2O + Ferricytochrome c <=> Nitrite + Ferrocytochrome c + H+ (R00783, EC 1.7.2.1). Catalysed by nitrite reductase (NO-forming): cgR_2834. Alternatively: Nitric oxide + H2O + Oxidized azurin <=> Nitrite + Reduced azurin + H+ (R00785, EC 1.7.2.1). Catalysed by nitrite reductase (NO-forming): cgR_2834.
(3) Nitric oxide <=> Nitrous oxide. Reaction R00294. No gene is listed for this step.
(4) Nitrous oxide <=> Nitrogen. Reaction R02804. No gene is listed for this step.

Reaction sequence 69 (genes listed for only part of it):
(1) Pyruvate <=> (R)-2-Methylmalate. Reaction R07399. No gene is listed for this step.
(2) (R)-2-Methylmalate <=> 2-Methylmaleate. (R)-2-Methylmalate <=> 2-Methylmaleate + H2O (R03896, EC 4.2.1.35). Catalysed by 3-isopropylmalate/(R)-2-methylmalate dehydratase large subunit: cgR_1390; 3-isopropylmalate/(R)-2-methylmalate dehydratase small subunit: cgR_1391.
(3) 2-Methylmaleate <=> D-erythro-3-Methylmalate. 2-Methylmaleate + H2O <=> D-erythro-3-Methylmalate (R03898, EC 4.2.1.35). Catalysed by 3-isopropylmalate/(R)-2-methylmalate dehydratase large subunit: cgR_1390; 3-isopropylmalate/(R)-2-methylmalate dehydratase small subunit: cgR_1391.
(4) D-erythro-3-Methylmalate <=> 2-Oxobutanoate. 2-Oxobutanoate + CO2 + NADH + H+ <=> D-erythro-3-Methylmalate + NAD+ (R00994, EC 1.1.1.85). Catalysed by 3-isopropylmalate dehydrogenase: cgR_1364.

Reaction sequence 70 (genes listed for only part of it):
(1) Betaine <=> N,N-Dimethylglycine. Reaction R13016. No gene is listed for this step.
(2) N,N-Dimethylglycine <=> Sarcosine. Reaction R01564 or R01565 or R13028. No gene is listed for this step.
(3) Sarcosine <=> Glycine. Sarcosine + H2O + Oxygen <=> Glycine + Formaldehyde + Hydrogen peroxide (R00610, EC 1.5.3.1). Catalysed by sarcosine oxidase: cgR_1629.
(4) Glycine <=> L-Serine. Reaction R00945 (cgR_1087), as in step 1 of reaction sequence 65.
(5) L-Serine <=> Pyruvate. L-Serine <=> Pyruvate + Ammonia (R00220, EC 4.3.1.17, 4.3.1.19). Catalysed by L-serine dehydratase: cgR_1692; threonine dehydratase: cgR_2010.

Reaction sequence 71 (genes listed for only part of it):
(1) Triacylglycerol <=> 1,2-Diacyl-sn-glycerol. Triacylglycerol + H2O <=> 1,2-Diacyl-sn-glycerol + Fatty acid (R02250, EC 3.1.1.3). Catalysed by triacylglycerol lipase: cgR_0099, cgR_0100, cgR_1543.
(2) 1,2-Diacyl-sn-glycerol <=> 1-Acylglycerol. 1,2-Diacyl-sn-glycerol + H2O <=> 1-Acylglycerol + Fatty acid (R02687, EC 3.1.1.3). Catalysed by triacylglycerol lipase: cgR_0099, cgR_0100, cgR_1543.
(3) 1-Acylglycerol <=> Glycerol. Reaction R01351. No gene is listed for this step.

Reaction sequence 72:
(1) Starch <=> D-Glucose 1-phosphate. Starch + Orthophosphate <=> Amylose + D-Glucose 1-phosphate (R02111, EC 2.4.1.1). Catalysed by glycogen phosphorylase: cgR_1383, cgR_1971; 4-alpha-glucanotransferase: cgR_2169.
(2) D-Glucose 1-phosphate <=> D-Glucose 6-phosphate (R08639, EC 5.4.2.2). Catalysed by phosphoglucomutase: cgR_2446.

Reaction sequence 73 (genes listed for only part of it):
(1) GMP <=> Guanosine. GMP + H2O <=> Guanosine + Orthophosphate (R01227, EC 3.1.3.5). Catalysed by 5'-nucleotidase: cgR_0026, cgR_0412; 5'-nucleotidase: cgR_2128.
(2) Guanosine <=> Guanine. Guanosine + Orthophosphate <=> Guanine + alpha-D-Ribose 1-phosphate (R02147, EC 2.4.2.1). Catalysed by purine-nucleoside/S-methyl-5'-thioadenosine phosphorylase / adenosine deaminase: cgR_2036.
(3) Guanine <=> Xanthine. Reaction R01676. No gene is listed for this step.
(4) Xanthine <=> Urate. Reaction R02103 or R02107. No gene is listed for this step.

Reaction sequence 74 (genes listed for only part of it):
(1) UDP-glucose <=> UDP-glucuronate. UDP-glucose + H2O + 2 NAD+ <=> UDP-glucuronate + 2 NADH + 2 H+ (R00286, EC 1.1.1.22). Catalysed by UDPglucose 6-dehydrogenase: cgR_0673, cgR_2736.
(2) UDP-glucuronate <=> UDP-D-xylose. UDP-glucuronate <=> UDP-D-xylose + CO2 (R01384, EC 4.1.1.35). Catalysed by UDP-glucuronate decarboxylase: cgR_0678.
(3) UDP-D-xylose <=> UDP-L-arabinose. Reaction R01473. No gene is listed for this step.

Further reactions:
* 3-Oxohexanoyl-CoA <=> Butanoyl-CoA + Acetyl-CoA. Acetyl-CoA + Butanoyl-CoA <=> CoA + 3-Oxohexanoyl-CoA (R01177, EC 2.3.1.9). Catalysed by acetyl-CoA C-acetyltransferase: cgR_2274.
* Acetoacetyl-CoA <=> Acetyl-CoA. 2 Acetyl-CoA <=> CoA + Acetoacetyl-CoA (R00238, EC 2.3.1.9). Catalysed by acetyl-CoA C-acetyltransferase: cgR_2274.
* 3-Oxopropanoate <=> 3-Hydroxypropanoate. 3-Hydroxypropanoate + NADP+ <=> 3-Oxopropanoate + NADPH + H+ (R09289, EC 1.1.1.-). Catalysed by 3-hydroxypropanoate dehydrogenase: cgR_2903.
* Propenoyl-CoA <=> Propanoyl-CoA. Propanoyl-CoA + NADP+ <=> Propenoyl-CoA + NADPH + H+ (R00919, EC 1.3.1.-). Catalysed by acrylyl-CoA reductase (NADPH): cgR_2444.
* Catechol <=> 2-Hydroxymuconate semialdehyde. Catechol + Oxygen <=> 2-Hydroxymuconate semialdehyde (R00816, EC 1.13.11.2). Catalysed by catechol 2,3-dioxygenase: cgR_1972.
* 4-Methylcatechol <=> 2-Hydroxy-5-methyl-cis,cis-muconic semialdehyde. 4-Methylcatechol + Oxygen <=> 2-Hydroxy-5-methyl-cis,cis-muconic semialdehyde (R05295, EC 1.13.11.2). Catalysed by catechol 2,3-dioxygenase: cgR_1972.
* (2S)-Ethylmalonyl-CoA <=> (2R)-Ethylmalonyl-CoA (R09979, EC 5.1.99.1). Catalysed by methylmalonyl-CoA/ethylmalonyl-CoA epimerase: cgR_1295.
* 2-Oxoglutarate <=> L-Glutamate. L-Glutamate + NADP+ + H2O <=> 2-Oxoglutarate + Ammonia + NADPH + H+ (R00248, EC 1.4.1.13, 1.4.1.3, 1.4.1.4). Catalysed by glutamate dehydrogenase (NAD(P)+): cgR_2827; glutamate dehydrogenase (NADP+): cgR_1964; glutamate synthase (NADPH) large chain: cgR_0263; glutamate synthase (NADPH) small chain: cgR_0264.
* D-Erythrose 4-phosphate + Glycerone phosphate <=> Sedoheptulose 1,7-bisphosphate. Sedoheptulose 1,7-bisphosphate <=> Glycerone phosphate + D-Erythrose 4-phosphate (R01829, EC 4.1.2.13). Catalysed by fructose-bisphosphate aldolase, class II: cgR_2667.
* S-Adenosylmethioninamine <=> 5'-Methylthioadenosine. S-Adenosylmethioninamine + Putrescine <=> 5'-Methylthioadenosine + Spermidine (R01920, EC 2.5.1.16). Catalysed by spermidine synthase: cgR_2603.
* 5'-Methylthioadenosine <=> 5-Methylthio-D-ribose. 5'-Methylthioadenosine + H2O <=> Adenine + 5-Methylthio-D-ribose (R01401, EC 3.2.2.9). Catalysed by adenosylhomocysteine nucleosidase: cgR_6145.
* 5'-Methylthioadenosine <=> S-Methyl-5-thio-D-ribose 1-phosphate. 5'-Methylthioadenosine + Orthophosphate <=> Adenine + S-Methyl-5-thio-D-ribose 1-phosphate (R01402, EC 2.4.2.28). Catalysed by purine-nucleoside/S-methyl-5'-thioadenosine phosphorylase / adenosine deaminase: cgR_2036.
* Uroporphyrinogen III <=> Precorrin 2. 2 S-Adenosyl-L-methionine + Uroporphyrinogen III <=> 2 S-Adenosyl-L-homocysteine + Precorrin 2 (R03194, EC 2.1.1.107). Catalysed by uroporphyrin-III C-methyltransferase: cgR_1827; uroporphyrinogen III methyltransferase / synthase: cgR_0499.
* Sirohydrochlorin <=> Cobalt-sirohydrochlorin. Sirohydrochlorin + Cobalt ion <=> Cobalt-sirohydrochlorin + 2 H+ (R05807, EC 4.99.1.3). Catalysed by sirohydrochlorin cobaltochelatase: cgR_2699.
* Cobalt-dihydro-precorrin 6 <=> Cobalt-precorrin 7. Cobalt-dihydro-precorrin 6 + S-Adenosyl-L-methionine <=> Cobalt-precorrin 7 + S-Adenosyl-L-homocysteine + CO2 (R07774, EC 2.1.1.196). Catalysed by precorrin-6B C5,15-methyltransferase / cobalt-precorrin-6B C5,C15-methyltransferase: cgR_1545.
* Cobalt-precorrin 7 <=> Cobalt-precorrin 8. Cobalt-precorrin 7 + S-Adenosyl-L-methionine <=> Cobalt-precorrin 8 + S-Adenosyl-L-homocysteine (R07775, EC 2.1.1.289). Catalysed by precorrin-6B C5,15-methyltransferase / cobalt-precorrin-6B C5,C15-methyltransferase: cgR_1545.
* Dolichyl phosphate D-mannose + [Protein]-L-serine <=> (Man)1 (Ser/Thr)1. Dolichyl phosphate D-mannose + [Protein]-L-serine <=> Dolichyl phosphate + G13027 (R07620, EC 2.4.1.109). Catalysed by dolichyl-phosphate-mannose-protein mannosyltransferase: cgR_1003.
* 5-Aminopentanoate <=> 5-Oxopentanoate. 5-Aminopentanoate + 2-Oxoglutarate <=> 5-Oxopentanoate + L-Glutamate (R02274, EC 2.6.1.48). Catalysed by 4-aminobutyrate aminotransferase / (S)-3-amino-2-methylpropionate transaminase / 5-aminovalerate transaminase: cgR_0582.
* 5-Oxopentanoate <=> Glutarate. 5-Oxopentanoate + NAD+ + H2O <=> Glutarate + NADH + H+ (R02401, EC 1.2.1.20). Catalysed by succinate-semialdehyde dehydrogenase / glutarate-semialdehyde dehydrogenase: cgR_0068, cgR_0583, cgR_2615.
* Glutaryl-CoA <=> Crotonoyl-CoA. Glutaryl-CoA + Electron-transferring flavoprotein <=> Crotonoyl-CoA + Reduced electron-transferring flavoprotein + CO2 (R02488, EC 1.3.8.6). Catalysed by glutaryl-CoA dehydrogenase: cgR_0374.
* L-2-Aminoadipate 6-semialdehyde <=> L-2-Aminoadipate (R13037). Catalysed by L-aminoadipate-semialdehyde dehydrogenase: cgR_2826.
* Precorrin 3A <=> Precorrin 3B. Precorrin 3A + Oxygen + NADH + H+ <=> Precorrin 3B + NAD+ + H2O (R05217, EC 1.14.13.83). Catalysed by precorrin-3B synthase: cgR_1544.
* Precorrin 6Y <=> Precorrin 8X. 2 S-Adenosyl-L-methionine + Precorrin 6Y <=> 2 S-Adenosyl-L-homocysteine + Precorrin 8X + CO2 (R05149, EC 2.1.1.132). Catalysed by precorrin-6B C5,15-methyltransferase / cobalt-precorrin-6B C5,C15-methyltransferase: cgR_1545.
* D-Glycerate <=> 2-Phospho-D-glycerate. D-Glycerate + ATP <=> 2-Phospho-D-glycerate + ADP (R08572, EC 2.7.1.165). Catalysed by glycerate 2-kinase: cgR_1965.
* 2-Phosphoglycolate <=> Glycolate. 2-Phosphoglycolate + H2O <=> Glycolate + Orthophosphate (R01334, EC 3.1.3.18). Catalysed by phosphoglycolate phosphatase: cgR_2115.
* Glycine <=> Ammonia. Glycine + Tetrahydrofolate + NAD+ <=> 5,10-Methylenetetrahydrofolate + Ammonia + CO2 + NADH + H+ (R01221, EC 1.4.1.27). Catalysed by dihydrolipoyl dehydrogenase: cgR_0439.
* 3-Ketoglutaryl-[acp] methyl ester <=> 3-Hydroxyglutaryl-[acp] methyl ester. 3-Ketoglutaryl-[acp] methyl ester + NADPH + H+ <=> 3-Hydroxyglutaryl-[acp] methyl ester + NADP+ (R10116, EC 1.1.1.100). Catalysed by 3-oxoacyl-[acyl-carrier protein] reductase: cgR_0838, cgR_2297.
* 3-Ketopimeloyl-[acp] methyl ester <=> 3-Hydroxypimeloyl-[acp] methyl ester. 3-Ketopimeloyl-[acp] methyl ester + NADPH + H+ <=> 3-Hydroxypimeloyl-[acp] methyl ester + NADP+ (R10120, EC 1.1.1.100). Catalysed by 3-oxoacyl-[acyl-carrier protein] reductase: cgR_0838, cgR_2297.
* 2-Methoxy-6-all-trans-polyprenyl-1,4-benzoquinol <=> 5-Methoxy-2-methyl-3-(all-trans-polyprenyl)benzene-1,4-diol. S-Adenosyl-L-methionine + 2-Methoxy-6-all-trans-polyprenyl-1,4-benzoquinol <=> S-Adenosyl-L-homocysteine + 5-Methoxy-2-methyl-3-(all-trans-polyprenyl)benzene-1,4-diol (R09737, EC 2.1.1.201). Catalysed by demethylmenaquinone methyltransferase / 2-methoxy-6-polyprenyl-1,4-benzoquinol methylase: cgR_0574.
* D-Xylulose <=> D-Xylulose 5-phosphate. ATP + D-Xylulose <=> ADP + D-Xylulose 5-phosphate (R01639, EC 2.7.1.17). Catalysed by xylulokinase: cgR_0188.
* trans-Cinnamate <=> cis-3-(3-Carboxyethenyl)-3,5-cyclohexadiene-1,2-diol. trans-Cinnamate + Oxygen + NADH + H+ <=> cis-3-(3-Carboxyethenyl)-3,5-cyclohexadiene-1,2-diol + NAD+ (R06783, EC 1.14.12.19). Catalysed by 3-phenylpropionate/trans-cinnamate dioxygenase ferredoxin reductase component: cgR_0661, cgR_2611.
* 4-Methylbenzyl alcohol <=> p-Tolualdehyde. 4-Methylbenzyl alcohol + NAD+ <=> p-Tolualdehyde + NADH + H+ (R05282, EC 1.1.1.90). Catalysed by aryl-alcohol dehydrogenase: cgR_2329, cgR_2372.
* 2-Methylbenzyl alcohol <=> 2-Methylbenzaldehyde. 2-Methylbenzyl alcohol + NAD+ <=> 2-Methylbenzaldehyde + NADH + H+ (R05348, EC 1.1.1.90). Catalysed by aryl-alcohol dehydrogenase: cgR_2329, cgR_2372.
* 3-Methylbenzyl alcohol <=> 3-Methylbenzaldehyde. 3-Methylbenzyl alcohol + NAD+ <=> 3-Methylbenzaldehyde + NADH + H+ (R05347, EC 1.1.1.90). Catalysed by aryl-alcohol dehydrogenase: cgR_2329, cgR_2372.
* L-Leucine <=> 4-Methyl-2-oxopentanoate. L-Leucine + 2-Oxoglutarate <=> 4-Methyl-2-oxopentanoate + L-Glutamate (R01090, EC 2.6.1.42). Catalysed by branched-chain amino acid aminotransferase: cgR_2084.
* Pyruvate <=> L-Alanine. L-Alanine + 2-Oxoglutarate <=> Pyruvate + L-Glutamate (R00258, EC 2.6.1.2). Catalysed by alanine-synthesizing transaminase: cgR_2734.
* Anthraniloyl-CoA <=> 2-Methylquinolin-4-ol. Anthraniloyl-CoA + 2 Malonyl-CoA <=> 2-Methylquinolin-4-ol + 3 CO2 + 3 CoA (R12049, EC 2.3.1.-). Catalysed by acyl carrier protein: cgR_2127.
* Indoleglycerol phosphate <=> Indole. Indoleglycerol phosphate <=> Indole + D-Glyceraldehyde 3-phosphate (R02340, EC 4.2.1.20). Catalysed by tryptophan synthase alpha chain: cgR_2921; tryptophan synthase beta chain: cgR_2920.
* L-2-Amino-6-oxoheptanedioate <=> meso-2,6-Diaminoheptanedioate. meso-2,6-Diaminoheptanedioate + NADP+ + H2O <=> L-2-Amino-6-oxoheptanedioate + Ammonia + NADPH + H+ (R02755, EC 1.4.1.16). Catalysed by diaminopimelate dehydrogenase: cgR_2525.
* 5,10-Methylenetetrahydrofolate <=> 5-Methyltetrahydrofolate. 5-Methyltetrahydrofolate + NAD+ <=> 5,10-Methylenetetrahydrofolate + NADH + H+ (R07168, EC 1.5.1.54). Catalysed by methylenetetrahydrofolate reductase (NADH): cgR_2053.
* 2-Oxo-3-hydroxy-4-phosphobutanoate <=> O-Phospho-4-hydroxy-L-threonine. O-Phospho-4-hydroxy-L-threonine + 2-Oxoglutarate <=> 2-Oxo-3-hydroxy-4-phosphobutanoate + L-Glutamate (R05085, EC 2.6.1.52). Catalysed by phosphoserine aminotransferase: cgR_0942.
* O-Phospho-L-serine <=> N-[(2S)-2-Amino-2-carboxyethyl]-L-glutamate. O-Phospho-L-serine + L-Glutamate <=> N-[(2S)-2-Amino-2-carboxyethyl]-L-glutamate + Orthophosphate (R11705, EC 2.5.1.140). Catalysed by N-(2-amino-2-carboxyethyl)-L-glutamate synthase: cgR_2018.
* Thiamin monophosphate <=> Thiamine. Thiamin monophosphate + H2O <=> Thiamine + Orthophosphate (R02135, EC 3.1.3.1, 3.1.3.100). Catalysed by alkaline phosphatase: cgR_2360; ribosome biogenesis GTPase / thiamine phosphate phosphatase: cgR_0872.
* 2-trans,6-trans-Farnesal <=> Farnesoic acid. 2-trans,6-trans-Farnesal + NAD+ + H2O <=> Farnesoic acid + NADH + H+ (R08146, EC 1.2.1.3). Catalysed by aldehyde dehydrogenase (NAD+): cgR_0659, cgR_2330, cgR_2572.
* L-Threonine <=> 2-Oxobutanoate. L-Threonine <=> 2-Oxobutanoate + Ammonia (R00996, EC 4.3.1.19). Catalysed by threonine dehydratase: cgR_2010.
* S-Adenosyl-L-homocysteine <=> S-Ribosyl-L-homocysteine. S-Adenosyl-L-homocysteine + H2O <=> S-Ribosyl-L-homocysteine + Adenine (R00194, EC 3.2.2.9). Catalysed by adenosylhomocysteine nucleosidase: cgR_6145.
* Ammonia <=> L-Glutamine. ATP + L-Glutamate + Ammonia <=> ADP + Orthophosphate + L-Glutamine (R00253, EC 6.3.1.2). Catalysed by glutamine synthetase: cgR_2093, cgR_2106.
* (2R)-3-Sulfolactate <=> 3-Sulfopyruvate. (2R)-3-Sulfolactate + NAD+ <=> 3-Sulfopyruvate + NADH + H+ (R07136, EC 1.1.1.37). Catalysed by malate dehydrogenase: cgR_2262.
* 3-Oxopropanoate <=> Acetyl-CoA. 3-Oxopropanoate + CoA + NAD+ <=> Acetyl-CoA + CO2 + NADH + H+ (R00705, EC 1.2.1.18, 1.2.1.27). Catalysed by malonate-semialdehyde dehydrogenase (acetylating) / methylmalonate-semialdehyde dehydrogenase: cgR_0239.
* 3-Oxopropanoate <=> Acetyl-CoA. 3-Oxopropanoate + CoA + NADP+ <=> Acetyl-CoA + CO2 + NADPH + H+ (R00706, EC 1.2.1.18). Catalysed by malonate-semialdehyde dehydrogenase (acetylating) / methylmalonate-semialdehyde dehydrogenase: cgR_0239.
* O-Phospho-L-homoserine <=> L-Threonine. O-Phospho-L-homoserine + H2O <=> L-Threonine + Orthophosphate (R01466, EC 4.2.3.1). Catalysed by threonine synthase: cgR_2099.
* Ascorbate <=> L-Ascorbate 6-phosphate. Protein N(pi)-phospho-L-histidine + Ascorbate <=> Protein histidine + L-Ascorbate 6-phosphate (R07671, EC 2.7.1.194). Catalysed by ascorbate PTS system EIIA or EIIAB component: cgR_2923; ascorbate PTS system EIIC component: cgR_2922.
* D-Galacturonate <=> D-Tagaturonate (R01983, EC 5.3.1.12). Catalysed by glucuronate isomerase: cgR_2394.
* Acetoacetate <=> (R)-3-Hydroxybutanoate. (R)-3-Hydroxybutanoate + NAD+ <=> Acetoacetate + NADH + H+ (R01361, EC 1.1.1.30). Catalysed by 3-hydroxybutyrate dehydrogenase: cgR_2407.
* 3-Aminopropanal <=> beta-Alanine. 3-Aminopropanal + NAD+ + H2O <=> beta-Alanine + NADH + H+ (R00904, EC 1.2.1.3). Catalysed by aldehyde dehydrogenase (NAD+): cgR_0659, cgR_2330, cgR_2572.
* 8-Amino-7-(carboxyamino)nonanoate <=> Dethiobiotin. 8-Amino-7-(carboxyamino)nonanoate + ATP <=> Dethiobiotin + ADP + Orthophosphate (R12934, EC 6.3.3.3). Catalysed by dethiobiotin synthetase: cgR_2509.
* L-Glutamate + L-Cysteine <=> gamma-L-Glutamyl-L-cysteine. ATP + L-Glutamate + L-Cysteine <=> ADP + Orthophosphate + gamma-L-Glutamyl-L-cysteine (R00894, EC 6.3.2.2). Catalysed by glutamate---cysteine ligase / carboxylate-amine ligase: cgR_2639.
* UDP-N-acetyl-2-amino-2-deoxy-D-glucuronate <=> UDP-2-acetamido-2-deoxy-alpha-D-ribo-hex-3-uluronate. UDP-N-acetyl-2-amino-2-deoxy-D-glucuronate + NAD+ <=> UDP-2-acetamido-2-deoxy-alpha-D-ribo-hex-3-uluronate + NADH + H+ (R10140, EC 1.1.1.335). Catalysed by UDP-N-acetyl-2-amino-2-deoxyglucuronate dehydrogenase: cgR_2455, cgR_2540.
* 1D-myo-Inositol 3-phosphate <=> myo-Inositol. 1D-myo-Inositol 3-phosphate + H2O <=> myo-Inositol + Orthophosphate (R01187, EC 3.1.3.25). Catalysed by myo-inositol-1(or 4)-monophosphatase: cgR_1738, cgR_1979.
* N4-Acetylaminobutanal <=> 4-Acetamidobutanoate. N4-Acetylaminobutanal + NAD+ + H2O <=> 4-Acetamidobutanoate + NADH + H+ (R05050, EC 1.2.1.3). Catalysed by aldehyde dehydrogenase (NAD+): cgR_0659, cgR_2330, cgR_2572.
* Dihydrolipoylprotein <=> Lipoylprotein. Dihydrolipoylprotein + NAD+ <=> Lipoylprotein + NADH + H+ (R03815, EC 1.8.1.4). Catalysed by dihydrolipoyl dehydrogenase: cgR_0439.
* alpha-D-Galactose <=> alpha-D-Galactose 1-phosphate. ATP + alpha-D-Galactose <=> ADP + alpha-D-Galactose 1-phosphate (R01092, EC 2.7.1.6). Catalysed by galactokinase: cgR_2110.
* 1-Acyl-sn-glycerol 3-phosphate <=> Phosphatidate. Phosphatidate + CoA <=> 1-Acyl-sn-glycerol 3-phosphate + Acyl-CoA (R02241, EC 2.3.1.51). Catalysed by 1-acyl-sn-glycerol-3-phosphate acyltransferase: cgR_2066.
* 1,2-Diacyl-sn-glycerol <=> Triacylglycerol. Triacylglycerol + CoA <=> 1,2-Diacyl-sn-glycerol + Acyl-CoA (R02251, EC 2.3.1.20). Catalysed by diacylglycerol O-acyltransferase / trehalose O-mycolyltransferase / mycolyltransferase Ag85: cgR_2766.
* 2,5-Dioxopentanoate <=> 2-Oxoglutarate. 2,5-Dioxopentanoate + NADP+ + H2O <=> 2-Oxoglutarate + NADPH + H+ (R00264, EC 1.2.1.26, 1.2.1.3). Catalysed by aldehyde dehydrogenase (NAD+): cgR_0659, cgR_2330, cgR_2572; 2,5-dioxopentanoate dehydrogenase: cgR_0525.
* (S)-1-Pyrroline-5-carboxylate <=> L-Proline. L-Proline + NAD+ <=> (S)-1-Pyrroline-5-carboxylate + NADH + H+ (R01248, EC 1.5.1.2). Catalysed by pyrroline-5-carboxylate reductase: cgR_0483.
* N-Acetylmuramic acid 6-phosphate <=> N-Acetylmuramate. N-Acetylmuramic acid 6-phosphate + H2O <=> N-Acetylmuramate + Orthophosphate (R11785, EC 3.1.3.105). Catalysed by N-acetyl-D-muramate 6-phosphate phosphatase: cgR_0256.
* Benzyl alcohol <=> Benzaldehyde. Benzyl alcohol + NAD+ <=> Benzaldehyde + NADH + H+ (R01763, EC 1.1.1.90). Catalysed by aryl-alcohol dehydrogenase: cgR_2329, cgR_2372.
* Phosphatidate <=> CDP-diacylglycerol. CTP + Phosphatidate <=> Diphosphate + CDP-diacylglycerol (R01799, EC 2.7.7.41). Catalysed by phosphatidate cytidylyltransferase: cgR_1850.
* L-Arogenate <=> L-Phenylalanine. L-Arogenate <=> L-Phenylalanine + H2O + CO2 (R00691, EC 4.2.1.51). Catalysed by prephenate dehydratase: cgR_2786.
* Nitrate <=> Nitrite. Nitrate + Hydroquinone <=> Nitrite + Quinone + H2O (R09497, EC 1.7.5.1). Catalysed by nitrate reductase / nitrite oxidoreductase, alpha subunit: cgR_1268; nitrate reductase / nitrite oxidoreductase, beta subunit: cgR_1267; nitrate reductase gamma subunit: cgR_1265.
* Hexadecanoic acid <=> Palmitoyl-CoA. ATP + Hexadecanoic acid + CoA <=> AMP + Palmitoyl-CoA + Diphosphate (R01280, EC 6.2.1.3). Catalysed by long-chain-fatty-acid---CoA ligase: cgR_0472, cgR_2168.
* D-Ribose 5-phosphate <=> 5-Phospho-alpha-D-ribose 1-diphosphate. ATP + D-Ribose 5-phosphate <=> AMP + 5-Phospho-alpha-D-ribose 1-diphosphate (R01049, EC 2.7.6.1). Catalysed by ribose-phosphate pyrophosphokinase: cgR_1043.
* D-Ribose 5-phosphate + D-Glyceraldehyde 3-phosphate + L-Glutamine <=> Pyridoxal phosphate. D-Ribose 5-phosphate + D-Glyceraldehyde 3-phosphate + L-Glutamine <=> Pyridoxal phosphate + L-Glutamate + 3 H2O + Orthophosphate (R10089, EC 4.3.3.6). Catalysed by pyridoxal 5'-phosphate synthase pdxS subunit: cgR_0897; pyridoxal 5'-phosphate synthase pdxT subunit: cgR_0898.
* 2-Oxoadipate <=> Glutaryl-CoA. 2-Oxoadipate + CoA + NAD+ <=> Glutaryl-CoA + CO2 + NADH + H+ (R01933, EC 1.2.1.-). Catalysed by dihydrolipoyl dehydrogenase: cgR_0439.
* 3-Dehydroshikimate <=> 3,4-Dihydroxybenzoate. 3-Dehydroshikimate <=> 3,4-Dihydroxybenzoate + H2O (R01627, EC 4.2.1.118). Catalysed by 3-dehydroshikimate dehydratase: cgR_0493.
* Malonyl-[acyl-carrier protein] + Hexadecanoyl-[acp] <=> 3-Oxostearoyl-[acp]. Hexadecanoyl-[acp] + Malonyl-[acyl-carrier protein] <=> 3-Oxostearoyl-[acp] + Acyl-carrier protein + CO2 (R07762, EC 2.3.1.-). Catalysed by fatty acid synthase, bacteria type: cgR_0950, cgR_2406.
* 3-Oxostearoyl-[acp] <=> (3R)-3-Hydroxyoctadecanoyl-[acyl-carrier protein]. 3-Oxostearoyl-[acp] + NADPH + H+ <=> (3R)-3-Hydroxyoctadecanoyl-[acyl-carrier protein] + NADP+ (R07763, EC 1.1.1.100, 2.3.1.-). Catalysed by 3-oxoacyl-[acyl-carrier protein] reductase: cgR_0838, cgR_2297; fatty acid synthase, bacteria type: cgR_0950, cgR_2406.
* (3R)-3-Hydroxyoctadecanoyl-[acyl-carrier protein] <=> (2E)-Octadecenoyl-[acp]. (3R)-3-Hydroxyoctadecanoyl-[acyl-carrier protein] <=> (2E)-Octadecenoyl-[acp] + H2O (R07764, EC 2.3.1.-). Catalysed by fatty acid synthase, bacteria type: cgR_0950, cgR_2406.
* (2E)-Octadecenoyl-[acp] <=> Octadecanoyl-[acyl-carrier protein]. (2E)-Octadecenoyl-[acp] + NADH + H+ <=> Octadecanoyl-[acyl-carrier protein] + NAD+ (R07765, EC 2.3.1.-). Catalysed by fatty acid synthase, bacteria type: cgR_0950, cgR_2406.
* Octanoic acid <=> [Lipoyl-carrier protein E2]-N6-octanoyl-L-lysine. ATP + Octanoic acid + Lipoyl-carrier protein E2 <=> [Lipoyl-carrier protein E2]-N6-octanoyl-L-lysine + AMP + Diphosphate (R12429, EC 6.3.1.20). Catalysed by lipoate---protein ligase: cgR_1157.
* Retinol <=> Retinal. Retinol + NAD+ <=> Retinal + NADH + H+ (R02124, EC 1.1.1.1). Catalysed by alcohol dehydrogenase, propanol-preferring: cgR_2695.
* CoA <=> Acyl-carrier protein. CoA + Apo-[acyl-carrier protein] <=> Adenosine 3',5'-bisphosphate + Acyl-carrier protein (R01625, EC 2.7.8.7). Catalysed by holo-[acyl-carrier protein] synthase: cgR_2404; enterobactin synthetase component D / holo-[acyl-carrier protein] synthase: cgR_1809.
* Acyl-carrier protein <=> Pantetheine 4'-phosphate. Acyl-carrier protein + H2O <=> Pantetheine 4'-phosphate + Apo-[acyl-carrier protein] (R01623, EC 3.1.4.14). Catalysed by [acyl-carrier-protein] phosphodiesterase: cgR_1810.
* Hexadecanoyl-[acp] <=> Palmitoyl-CoA. Hexadecanoyl-[acp] + CoA <=> Palmitoyl-CoA + Acyl-carrier protein (R10700, EC 2.3.1.-). Catalysed by fatty acid synthase, bacteria type: cgR_0950, cgR_2406.
* Acetoacetyl-CoA <=> Acetoacetate. Succinyl-CoA + Acetoacetate <=> Succinate + Acetoacetyl-CoA (R00410, EC 2.8.3.5). Catalysed by 3-oxoacid CoA-transferase subunit A: cgR_2272; 3-oxoacid CoA-transferase subunit B: cgR_2271.
* Acetoacetyl-CoA <=> Acetoacetate. ATP + Acetoacetate + CoA <=> AMP + Diphosphate + Acetoacetyl-CoA (R01357, EC 6.2.1.16). Catalysed by acetoacetyl-CoA synthetase: cgR_2955.
* Acetoacetyl-CoA <=> (S)-3-Hydroxybutanoyl-CoA. (S)-3-Hydroxybutanoyl-CoA + NADP+ <=> Acetoacetyl-CoA + NADPH + H+ (R01976, EC 1.1.1.157). Catalysed by 3-hydroxybutyryl-CoA dehydrogenase: cgR_0655.
* 3-Oxopropanoate <=> beta-Alanine. beta-Alanine + 2-Oxoglutarate <=> 3-Oxopropanoate + L-Glutamate (R00908, EC 2.6.1.19, 2.6.1.55). Catalysed by 4-aminobutyrate aminotransferase / (S)-3-amino-2-methylpropionate transaminase / 5-aminovalerate transaminase: cgR_0582; taurine---2-oxoglutarate transaminase: cgR_2343.
* Propanoyl-CoA <=> Propanoyl phosphate. Propanoyl-CoA + Orthophosphate <=> Propanoyl phosphate + CoA (R00921, EC 2.3.1.8). Catalysed by phosphate acetyltransferase: cgR_2656.
* 2-Chloro-3-oxoadipate <=> 2,5-Dichloro-4-oxohex-2-enedioate. 2,5-Dichloro-4-oxohex-2-enedioate + 2 NADH + 2 H+ <=> 2-Chloro-3-oxoadipate + Hydrochloric acid + 2 NAD+ (R06848, EC 1.3.1.32). Catalysed by maleylacetate reductase: cgR_1241, cgR_2942.
* Fumarate <=> L-Aspartate. L-Aspartate <=> Fumarate + Ammonia (R00490, EC 4.3.1.1). Catalysed by aspartate ammonia-lyase: cgR_1563, cgR_2809.
* L-Glutamate <=> L-Glutamine. L-Glutamine + H2O <=> L-Glutamate + Ammonia (R00256, EC 3.5.1.2, 6.3.5.5). Catalysed by glutaminase: cgR_2392; carbamoyl-phosphate synthase large subunit: cgR_1658; carbamoyl-phosphate synthase small subunit: cgR_1659; phosphoribosylformylglycinamidine synthase subunit PurQ / glutaminase: cgR_2492.
* L-Glutamate <=> D-Glutamate (R00260, EC 5.1.1.3). Catalysed by glutamate racemase: cgR_2417.
* 2-Oxoglutarate <=> L-Glutamate. 2 L-Glutamate + NADP+ <=> L-Glutamine + 2-Oxoglutarate + NADPH + H+ (R00114, EC 1.4.1.13). Catalysed by glutamate synthase (NADPH) large chain: cgR_0263; glutamate synthase (NADPH) small chain: cgR_0264.
* L-Glutamate <=> (S)-1-Pyrroline-5-carboxylate. (S)-1-Pyrroline-5-carboxylate + NAD+ + 2 H2O <=> L-Glutamate + NADH + H+ (R00707, EC 1.2.1.88). Catalysed by RHH-type transcriptional regulator, proline utilization regulon repressor / proline dehydrogenase / delta 1-pyrroline-5-carboxylate dehydrogenase: cgR_0173.
* 2-Oxoglutarate <=> L-Glutamate. L-Glutamate + NAD+ + H2O <=> 2-Oxoglutarate + Ammonia + NADH + H+ (R00243, EC 1.4.1.3). Catalysed by glutamate dehydrogenase (NAD(P)+): cgR_2827.
* L-erythro-4-Hydroxyglutamate <=> L-1-Pyrroline-3-hydroxy-5-carboxylate. L-1-Pyrroline-3-hydroxy-5-carboxylate + NAD+ + 2 H2O <=> L-erythro-4-Hydroxyglutamate + NADH + H+ (R04444, EC 1.2.1.88). Catalysed by RHH-type transcriptional regulator, proline utilization regulon repressor / proline dehydrogenase / delta 1-pyrroline-5-carboxylate dehydrogenase: cgR_0173.
* L-erythro-4-Hydroxyglutamate <=> L-1-Pyrroline-3-hydroxy-5-carboxylate. L-1-Pyrroline-3-hydroxy-5-carboxylate + NADP+ + 2 H2O <=> L-erythro-4-Hydroxyglutamate + NADPH + H+ (R04445, EC 1.2.1.88). Catalysed by RHH-type transcriptional regulator, proline utilization regulon repressor / proline dehydrogenase / delta 1-pyrroline-5-carboxylate dehydrogenase: cgR_0173.
* L-erythro-4-Hydroxyglutamate <=> L-4-Hydroxyglutamate semialdehyde. L-erythro-4-Hydroxyglutamate + NADH + H+ <=> L-4-Hydroxyglutamate semialdehyde + NAD+ + H2O (R05051, EC 1.2.1.88). Catalysed by RHH-type transcriptional regulator, proline utilization regulon repressor / proline dehydrogenase / delta 1-pyrroline-5-carboxylate dehydrogenase: cgR_0173.
* Pyridoxine <=> Pyridoxine phosphate. ATP + Pyridoxine <=> ADP + Pyridoxine phosphate (R01909, EC 2.7.1.35). Catalysed by pyridoxine kinase: cgR_1014, cgR_2968.
* Hydroxypyruvate <=> 2-Hydroxy-3-oxopropanoate (R01394, EC 5.3.1.22). Catalysed by hydroxypyruvate isomerase: cgR_1993.
* Pyruvate <=> (S)-Lactate. (S)-Lactate + 2 Ferricytochrome c <=> Pyruvate + 2 Ferrocytochrome c + 2 H+ (R00196, EC 1.1.2.3). Catalysed by L-lactate dehydrogenase (cytochrome): cgR_2819.
* Acetaldehyde <=> Acetate. Acetaldehyde + NAD+ + H2O <=> Acetate + NADH + H+ (R00710, EC 1.2.1.3). Catalysed by aldehyde dehydrogenase (NAD+): cgR_0659, cgR_2330, cgR_2572.
* Acetaldehyde <=> Acetate. Acetaldehyde + NADP+ + H2O <=> Acetate + NADPH + H+ (R00711, EC 1.2.1.-). Catalysed by aldehyde dehydrogenase: cgR_2686.
* Acetyl phosphate <=> Acetate. Acetyl phosphate + H2O <=> Acetate + Orthophosphate (R00317, EC 3.6.1.7). Catalysed by acylphosphatase: cgR_5035.
* Pyruvate <=> Acetyl-CoA. Pyruvate + CoA + NAD+ <=> Acetyl-CoA + CO2 + NADH + H+ (R00209, EC 1.2.1.104). Catalysed by pyruvate dehydrogenase E1 component: cgR_2120; dihydrolipoyl dehydrogenase: cgR_0439; pyruvate dehydrogenase E2 component (dihydrolipoyllysine-residue acetyltransferase): cgR_2087.
* Pyruvate <=> (S)-Lactate. (S)-Lactate + NAD+ <=> Pyruvate + NADH + H+ (R00703, EC 1.1.1.27). Catalysed by L-lactate dehydrogenase: cgR_2812.
* Pyruvate <=> L-Cysteine. L-Cysteine + H2O <=> Hydrogen sulfide + Pyruvate + Ammonia (R00782, EC 4.4.1.13). Catalysed by cysteine-S-conjugate beta-lyase: cgR_2181, cgR_2801.
* L-Cystine <=> Thiocysteine. L-Cystine + H2O <=> Pyruvate + Ammonia + Thiocysteine (R02408, EC 4.4.1.13). Catalysed by cysteine-S-conjugate beta-lyase: cgR_2181, cgR_2801.
* D-Alanine <=> D-Alanyl-D-alanine. ATP + 2 D-Alanine <=> ADP + Orthophosphate + D-Alanyl-D-alanine (R01150, EC 6.3.2.4). Catalysed by D-alanine-D-alanine ligase: cgR_1395.

The pathway described above: Metabolic pathways - Corynebacterium glutamicum R
KEGG pathway cgt01100
